L-tryptophan degradation I (via anthranilate) in Serinicoccus marinus
Subsystem of Serinicoccus-marinus (paromita98/RECONSTRUCTION-OF-GENOME-SCALE-METABOLIC-MODEL), a genome-scale metabolic model of Serinicoccus marinus. It holds 5 reactions and 1 gene.

reaction | equation | compartment | EC | gene rule | PMID
rxn00478_c0: L-tryptophan:oxygen 2,3-oxidoreductase (decyclizing) | O2 + L-Tryptophan => N-Formylkynurenine | cytosol | 1.13.11.11, 1.13.11.52 | NZ_CP043808_1_891468_892265 | -
rxn01949_c0: 5-hydroxy-L-tryptophan:oxygen 2,3-dioxygenase (indole-decyclizing) | O2 + 5-Hydroxy-L-tryptophan => 5-Hydroxy-N-formylkynurenine | cytosol | 1.13.11.11, 1.13.11.52 | NZ_CP043808_1_891468_892265 | -
rxn02082_c0: 5-hydroxytryptamine:oxygen 2,3-dioxygenase (indole-decyclizing) | O2 + Serotonin => Formyl-5-hydroxykynurenamine | cytosol | 1.13.11.11, 1.13.11.52 | NZ_CP043808_1_891468_892265 | -
rxn02592_c0: melatonin:oxygen 2,3-dioxygenase (indole-decyclizing) | O2 + Melatonin => Formyl-N-acetyl-5-methoxykynurenamine | cytosol | 1.13.11.11, 1.13.11.52 | NZ_CP043808_1_891468_892265 | -
rxn05090_c0: D-tryptophan:oxygen 2,3-oxidoreductase (decyclizing) | O2 + D-Tryptophan => N-Formyl-D-kynurenine | cytosol | 1.13.11.11, 1.13.11.52 | NZ_CP043808_1_891468_892265 | -